Transport reactions in Homo sapiens (part 16 of 22)
Subsystem of blankName (saracardoso/Metabolic_Models), a genome-scale metabolic model of Homo sapiens. It holds 4034 reactions and 586 genes.

- ATP [cytosol] + H2O [cytosol] + Hexadecanediocacid [cytosol] => ADP [cytosol] + H+ [cytosol] + Pi [cytosol] + Hexadecanediocacid [extracellular]. Transport of Hexadecanediocacid by FATP, no gene assigned. PMID 24653705, 9831619, 5555776, 23104810. Closed in the default model.
- Hexadecanediocacid [cytosol] <=> Hexadecanediocacid [extracellular]. Transport of Hexadecanediocacid by Diffusion, no gene assigned. PMID 10331655, 11478366.
- homogentisate [cytosol] <=> homogentisate [extracellular]. Transport of Homogentisate, no gene assigned.
- Homocitrulline [cytosol] <=> Homocitrulline [extracellular]. Transport of Homocitrulline, no gene assigned.
- H+ [extracellular] + 3-(3-Hydroxy-Phenyl)Propionate [extracellular] <=> H+ [cytosol] + 3-(3-Hydroxy-Phenyl)Propionate [cytosol]. 3- (3-Hydroxyphenyl)Propionate Transport via Proton Symport, Reversible into Caco 2 Cells, no gene assigned. PMID 15479001, 12663291, 12739169. MetaNetX MNXR100696.
- hexanoyl-CoA [peroxisome] => hexanoyl-CoA [cytosol]. Transport of Hexanoate, Peroxisome, no gene assigned. Closed in the default model.
- hexanoyl-CoA [cytosol] <=> hexanoyl-CoA [mitochondria]. MAR00169, encoded by DBI.
- hexanoyl-CoA [cytosol] <=> hexanoyl-CoA [extracellular]. Transport of Hexanoate, Cytosol, no gene assigned.
- 20-COOH-LTB4 [cytosol] + ATP [cytosol] + H2O [cytosol] => ADP [cytosol] + H+ [cytosol] + Pi [cytosol] + 20-COOH-LTB4 [extracellular]. Transport of W-Carboxy Leukotriene B4, Active Transport, no gene assigned. PMID 7966417. Closed in the default model.
- 20-OH-LTB4 [endoplasmic reticulum] + ATP [endoplasmic reticulum] + H2O [endoplasmic reticulum] => 20-OH-LTB4 [cytosol] + ADP [endoplasmic reticulum] + H+ [endoplasmic reticulum] + Pi [endoplasmic reticulum]. Transport of W-Hydroxyl Leukotriene B4, Intracellular Transport, no gene assigned. PMID 7966417. Closed in the default model.
- 20-OH-LTB4 [cytosol] + ATP [cytosol] + H2O [cytosol] => ADP [cytosol] + H+ [cytosol] + Pi [cytosol] + 20-OH-LTB4 [extracellular]. Transport of W-Hydroxyl Leukotriene B4, Active Transport, no gene assigned. PMID 7966417. Closed in the default model.
- Na+ [cytosol] + L-pipecolate [cytosol] <=> Na+ [extracellular] + L-pipecolate [extracellular]. Transport of L-Pipecolic Acid by Sodium Symport, Extracellular, no gene assigned. PMID 7464982.
- Na+ [cytosol] + L-pipecolate [cytosol] <=> L-pipecolate [peroxisome] + Na+ [peroxisome]. Transport of L-Pipecolic Acid by Sodium Symport, Intracellular, no gene assigned. PMID 7464982.
- ATP [cytosol] + H2O [cytosol] + lathosterol [cytosol] => ADP [cytosol] + H+ [cytosol] + Pi [cytosol] + lathosterol [extracellular]. Transport of Lathosterol, Energy Dependant, no gene assigned. Closed in the default model.
- lathosterol [cytosol] <=> lathosterol [extracellular]. Transport of Lathosterol, Diffusion, no gene assigned.
- (R)-mevalonate [cytosol] <=> (R)-mevalonate [extracellular]. Transport of (R)-Mevalonate, no gene assigned. PMID 3643925.
- N-(omega)-hydroxyarginine [cytosol] => N-(omega)-hydroxyarginine [extracellular]. Transport of N- (Omega)-Hydroxyarginine, Diffusion, no gene assigned. Closed in the default model.
- phenylacetate [cytosol] <=> phenylacetate [extracellular]. Transport of Phenylacetate by Diffusion, no gene assigned.
- L-hydroxylysine [cytosol] <=> L-hydroxylysine [extracellular]. Transport of Erythro-5-Hydroxy-L-Lysinium, Diffusion, no gene assigned.
- 3-phosphoserine [cytosol] <=> 3-phosphoserine [extracellular]. Transport of O-Phospho-L-Serine, Diffusion, no gene assigned.
- saccharopine [cytosol] => saccharopine [mitochondria]. Transport of L-Saccharopinate, Intracellular, no gene assigned. Closed in the default model.
- saccharopine [cytosol] => saccharopine [extracellular]. Transport of L-Saccharopinate, Extracellular, no gene assigned. Closed in the default model.
- Sebacicacid [cytosol] <=> Sebacicacid [extracellular]. Transport of Sebacic Acid by Diffusion, no gene assigned. PMID 20086080, 16829065, 19801636, 10446294.
- Suberic Acid [cytosol] <=> Suberic Acid [extracellular]. Transport of Suberic Acid by Diffusion, no gene assigned. PMID 20086080, 16829065, 19801636, 10446294.
- ATP [cytosol] + H2O [cytosol] + Cia-5,8, Tetradecadienoic Acid [cytosol] => ADP [cytosol] + H+ [cytosol] + Pi [cytosol] + Cia-5,8, Tetradecadienoic Acid [extracellular]. Transport of Cis-5, 8-Tetradecadienoic Acid, Active Transport, no gene assigned. PMID 24653705, 9831619, 5555776, 23104810. Closed in the default model.
- Cia-5,8, Tetradecadienoic Acid [cytosol] => Cia-5,8, Tetradecadienoic Acid [extracellular]. Transport of Cis-5, 8-Tetradecadienoic Acid, Diffusion, no gene assigned. Closed in the default model.
- ATP [cytosol] + H2O [cytosol] + threonate [cytosol] => ADP [cytosol] + H+ [cytosol] + Pi [cytosol] + threonate [extracellular]. Transport of L-Threonate by Active Transport, no gene assigned. PMID 10420182. Closed in the default model.
- urocanate [cytosol] <=> urocanate [extracellular]. Transport of Urocanate, no gene assigned.
- 10-HETE [endoplasmic reticulum] + ATP [endoplasmic reticulum] + H2O [endoplasmic reticulum] => 10-HETE [cytosol] + ADP [endoplasmic reticulum] + H+ [endoplasmic reticulum] + Pi [endoplasmic reticulum]. Transport of W-Hydroxyl Arachidonic Acid, Intracellular, no gene assigned. PMID 24653705, 9831619, 5555776, 23104810. Closed in the default model.
- Acetyl Isoleucine (Chemspider Id: 9964364) [mitochondria] => Acetyl Isoleucine (Chemspider Id: 9964364) [cytosol]. Transport of Acetyl Isoleucine, Intracellular, no gene assigned. Closed in the default model.
- Acetyl Isoleucine (Chemspider Id: 9964364) [cytosol] => Acetyl Isoleucine (Chemspider Id: 9964364) [extracellular]. Transport of Acetyl Isoleucine, Extracellular, no gene assigned. Closed in the default model.
- N-Acetylleucine [mitochondria] => N-Acetylleucine [cytosol]. Transport of Acetyl Leucine, Intracellular, no gene assigned. Closed in the default model.
- N-Acetylleucine [cytosol] => N-Acetylleucine [extracellular]. Transport of Acetyl Leucine, Extracellular, no gene assigned. Closed in the default model.
- Acetylhomoserine [mitochondria] => Acetylhomoserine [cytosol]. Transport of Acetyl Homoserine, Intracellular, no gene assigned. Closed in the default model.
- Acetylhomoserine [cytosol] => Acetylhomoserine [extracellular]. Transport of Acetyl Homoserine, Extracellular, no gene assigned. Closed in the default model.
- Phenylacetylglycine_phacgly [cytosol] => Phenylacetylglycine_phacgly [extracellular]. Transport of Phenylacetylglycine, Extracellular, no gene assigned. Closed in the default model.
- ATP [cytosol] + estriol [cytosol] + H2O [cytosol] => ADP [cytosol] + estriol [extracellular] + H+ [cytosol] + Pi [cytosol]. Transport of Estriol, no gene assigned. PMID 19489700. Closed in the default model.
- P-Cresol [extracellular] => P-Cresol [cytosol]. P-Cresol Uptake into the Liver, no gene assigned. PMID 21343587. Closed in the default model.
- trehalose [extracellular] => trehalose [cytosol]. Transport of Trehalose, Reversible, no gene assigned. PMID 12065209. Closed in the default model.
- 16alpha-hydroxyestrone [cytosol] <=> 16alpha-hydroxyestrone [extracellular]. Transport of 16Alpha-Hydroxyestrone, no gene assigned. PMID 24870542.
- maltotetraose [extracellular] => maltotetraose [cytosol]. Transport of Maltotetraose, Reversible, no gene assigned. PMID 24870542. MetaNetX MNXR101361. Closed in the default model.
- dihydrobiopterin [cytosol] <=> dihydrobiopterin [extracellular]. Transport of 6,7-Dihydrobiopterin, no gene assigned. PMID 24870542.
- H+ [extracellular] + Alanyl-Arginyl-Cysteine [extracellular] => H+ [cytosol] + Alanyl-Arginyl-Cysteine [cytosol]. Transport of AlaArgCys, Extracellular, encoded by SLC15A1 or SLC15A2. Closed in the default model.
- H+ [extracellular] + Alanyl-Arginyl-Glycine [extracellular] => H+ [cytosol] + Alanyl-Arginyl-Glycine [cytosol]. Transport of AlaArgGly, Extracellular, encoded by SLC15A1 or SLC15A2. Closed in the default model.
- H+ [extracellular] + Alanyl-Asparaginyl-Leucine [extracellular] => H+ [cytosol] + Alanyl-Asparaginyl-Leucine [cytosol]. Transport of AlaAsnLeu, Extracellular, encoded by SLC15A1 or SLC15A2. Closed in the default model.
- H+ [extracellular] + Alanyl-Glycyl-Lysine [extracellular] => H+ [cytosol] + Alanyl-Glycyl-Lysine [cytosol]. Transport of AlaGlyLys, Extracellular, encoded by SLC15A1 or SLC15A2. Closed in the default model.
- H+ [extracellular] + Alanyl-Histidyl-Alanine [extracellular] => H+ [cytosol] + Alanyl-Histidyl-Alanine [cytosol]. Transport of AlaHisAla, Extracellular, encoded by SLC15A1 or SLC15A2. Closed in the default model.
- H+ [extracellular] + Alanyl-Lysine-Threonine [extracellular] => H+ [cytosol] + Alanyl-Lysine-Threonine [cytosol]. Transport of AlaLysThr, Extracellular, encoded by SLC15A1 or SLC15A2. Closed in the default model.
- H+ [extracellular] + Arginyl-Alanyl-Alanine [extracellular] => H+ [cytosol] + Arginyl-Alanyl-Alanine [cytosol]. Transport of ArgAlaAla, Extracellular, encoded by SLC15A1 or SLC15A2. Closed in the default model.
- H+ [extracellular] + Arginyl-Alanine-Phenylalanine [extracellular] => H+ [cytosol] + Arginyl-Alanine-Phenylalanine [cytosol]. Transport of ArgAlaPhe, Extracellular, encoded by SLC15A1 or SLC15A2. Closed in the default model.
- H+ [extracellular] + Arginyl-Alanyl-Threonine [extracellular] => H+ [cytosol] + Arginyl-Alanyl-Threonine [cytosol]. Transport of ArgAlaThr, Extracellular, encoded by SLC15A1 or SLC15A2. Closed in the default model.
- H+ [extracellular] + Arginyl-Arginine [extracellular] => H+ [cytosol] + Arginyl-Arginine [cytosol]. Transport of ArgArg, Extracellular, encoded by SLC15A1 or SLC15A2. Closed in the default model.
- H+ [extracellular] + Arginyl-Arginyl-Lysine [extracellular] => H+ [cytosol] + Arginyl-Arginyl-Lysine [cytosol]. Transport of ArgArgLys, Extracellular, encoded by SLC15A1 or SLC15A2. Closed in the default model.
- H+ [extracellular] + Arginyl-Arginyl-Metheonine [extracellular] => H+ [cytosol] + Arginyl-Arginyl-Metheonine [cytosol]. Transport of ArgArgMet, Extracellular, encoded by SLC15A1 or SLC15A2. Closed in the default model.
- H+ [extracellular] + Arginyl-Cystinyl-Glycine [extracellular] => H+ [cytosol] + Arginyl-Cystinyl-Glycine [cytosol]. Transport of ArgCysGly, Extracellular, encoded by SLC15A1 or SLC15A2. Closed in the default model.
- H+ [extracellular] + Arginyl-Cystinyl-Serine [extracellular] => H+ [cytosol] + Arginyl-Cystinyl-Serine [cytosol]. Transport of ArgCysSer, Extracellular, encoded by SLC15A1 or SLC15A2. Closed in the default model.
- H+ [extracellular] + Arginyl-Glutamyl-Glutamate [extracellular] => H+ [cytosol] + Arginyl-Glutamyl-Glutamate [cytosol]. Transport of ArgGluGlu, Extracellular, encoded by SLC15A1 or SLC15A2. Closed in the default model.
- H+ [extracellular] + Arginyl-Glutamyl-Proline [extracellular] => H+ [cytosol] + Arginyl-Glutamyl-Proline [cytosol]. Transport of ArgGluPro, Extracellular, encoded by SLC15A1 or SLC15A2. Closed in the default model.
- H+ [extracellular] + Arginyl-Glycyl-Glycine [extracellular] => H+ [cytosol] + Arginyl-Glycyl-Glycine [cytosol]. Transport of ArgGlyGly, Extracellular, encoded by SLC15A1 or SLC15A2. Closed in the default model.
- H+ [extracellular] + Arginyl-Histidyl-Threonine [extracellular] => H+ [cytosol] + Arginyl-Histidyl-Threonine [cytosol]. Transport of ArgHisThr, Extracellular, encoded by SLC15A1 or SLC15A2. Closed in the default model.
- H+ [extracellular] + Arginyl-Leucyl-Phenylalanine [extracellular] => H+ [cytosol] + Arginyl-Leucyl-Phenylalanine [cytosol]. Transport of ArgLeuPhe, Extracellular, encoded by SLC15A1 or SLC15A2. Closed in the default model.
- H+ [extracellular] + Arginyl-Lysyl-Aspartate [extracellular] => H+ [cytosol] + Arginyl-Lysyl-Aspartate [cytosol]. Transport of ArgLysAsp, Extracellular, encoded by SLC15A1 or SLC15A2. Closed in the default model.
- H+ [extracellular] + Arginyl-Phenylalanine-Arginine [extracellular] => H+ [cytosol] + Arginyl-Phenylalanine-Arginine [cytosol]. Transport of ArgPheArg, Extracellular, encoded by SLC15A1 or SLC15A2. Closed in the default model.
- H+ [extracellular] + Arginyl-Prolyl-Methionine [extracellular] => H+ [cytosol] + Arginyl-Prolyl-Methionine [cytosol]. Transport of ArgProMet, Extracellular, encoded by SLC15A1 or SLC15A2. Closed in the default model.
- H+ [extracellular] + Arginyl-Prolyl-Threonine [extracellular] => H+ [cytosol] + Arginyl-Prolyl-Threonine [cytosol]. Transport of ArgProThr, Extracellular, encoded by SLC15A1 or SLC15A2. Closed in the default model.
- H+ [extracellular] + Arginyl-Seryl-Serine [extracellular] => H+ [cytosol] + Arginyl-Seryl-Serine [cytosol]. Transport of ArgSerSer, Extracellular, encoded by SLC15A1 or SLC15A2. Closed in the default model.
- H+ [extracellular] + Argtyrval [extracellular] => H+ [cytosol] + Argtyrval [cytosol]. Transport of ArgtyrVal, Extracellular, encoded by SLC15A1 or SLC15A2. Closed in the default model.
- H+ [extracellular] + Arginyl-Valyl-Cysteine [extracellular] => H+ [cytosol] + Arginyl-Valyl-Cysteine [cytosol]. Transport of ArgValCys, Extracellular, encoded by SLC15A1 or SLC15A2. Closed in the default model.
- H+ [extracellular] + Arginyl-Valyl-Tryptophan [extracellular] => H+ [cytosol] + Arginyl-Valyl-Tryptophan [cytosol]. Transport of ArgValTrp, Extracellular, encoded by SLC15A1 or SLC15A2. Closed in the default model.
- H+ [extracellular] + Asparaginyl-Asparaginyl-Arginine [extracellular] => H+ [cytosol] + Asparaginyl-Asparaginyl-Arginine [cytosol]. Transport of AsnAsnArg, Extracellular, encoded by SLC15A1 or SLC15A2. Closed in the default model.
- H+ [extracellular] + Asparaginyl-Cysteinyl-Cysteine [extracellular] => H+ [cytosol] + Asparaginyl-Cysteinyl-Cysteine [cytosol]. Transport of AsnCysCys, Extracellular, encoded by SLC15A1 or SLC15A2. Closed in the default model.
- H+ [extracellular] + Asparaginyl-Methionyl-Proline [extracellular] => H+ [cytosol] + Asparaginyl-Methionyl-Proline [cytosol]. Transport of AsnMetPro, Extracellular, encoded by SLC15A1 or SLC15A2. Closed in the default model.
- H+ [extracellular] + Asparaginyl-Phenylalanyl-Aspartate [extracellular] => H+ [cytosol] + Asparaginyl-Phenylalanyl-Aspartate [cytosol]. Transport of AsnPheAsp, Extracellular, encoded by SLC15A1 or SLC15A2. Closed in the default model.
- H+ [extracellular] + Asparaginyl-Phenylalanyl-Cysteine [extracellular] => H+ [cytosol] + Asparaginyl-Phenylalanyl-Cysteine [cytosol]. Transport of AsnPheCys, Extracellular, encoded by SLC15A1 or SLC15A2. Closed in the default model.
- H+ [extracellular] + Asparaginyl-Tyrosyl-Glycine [extracellular] => H+ [cytosol] + Asparaginyl-Tyrosyl-Glycine [cytosol]. Transport of AsntyrGly, Extracellular, encoded by SLC15A1 or SLC15A2. Closed in the default model.
- H+ [extracellular] + Asparaginyl-Tyrosyl-Phenylalanine [extracellular] => H+ [cytosol] + Asparaginyl-Tyrosyl-Phenylalanine [cytosol]. Transport of AsntyrPhe, Extracellular, encoded by SLC15A1 or SLC15A2. Closed in the default model.
- H+ [extracellular] + Asparaginyl-Tyrosyl-Threonine [extracellular] => H+ [cytosol] + Asparaginyl-Tyrosyl-Threonine [cytosol]. Transport of AsntyrThr, Extracellular, encoded by SLC15A1 or SLC15A2. Closed in the default model.
- H+ [extracellular] + Asparaginyl-Alanyl-Arginine [extracellular] => H+ [cytosol] + Asparaginyl-Alanyl-Arginine [cytosol]. Transport of AspAlaArg, Extracellular, encoded by SLC15A1 or SLC15A2. Closed in the default model.
- H+ [extracellular] + Aspartyl-Asparaginyl-Glutamate [extracellular] => H+ [cytosol] + Aspartyl-Asparaginyl-Glutamate [cytosol]. Transport of AspAsnGlu, Extracellular, encoded by SLC15A1 or SLC15A2. Closed in the default model.
- H+ [extracellular] + Aspartyl-Glutamate [extracellular] => H+ [cytosol] + Aspartyl-Glutamate [cytosol]. Transport of AspGlu, Extracellular, encoded by SLC15A1 or SLC15A2. Closed in the default model.
- H+ [extracellular] + Aspartyl-Glutamyl-Proline [extracellular] => H+ [cytosol] + Aspartyl-Glutamyl-Proline [cytosol]. Transport of AspGluPro, Extracellular, encoded by SLC15A1 or SLC15A2. Closed in the default model.
- H+ [extracellular] + Aspartyl-Glutamyl-Tryptophan [extracellular] => H+ [cytosol] + Aspartyl-Glutamyl-Tryptophan [cytosol]. Transport of AspGluTrp, Extracellular, encoded by SLC15A1 or SLC15A2. Closed in the default model.
- H+ [extracellular] + Aspartyl-Histidyl-Cysteine [extracellular] => H+ [cytosol] + Aspartyl-Histidyl-Cysteine [cytosol]. Transport of AspHisCys, Extracellular, encoded by SLC15A1 or SLC15A2. Closed in the default model.
- H+ [extracellular] + Aspartyl-Histidyl-Proline [extracellular] => H+ [cytosol] + Aspartyl-Histidyl-Proline [cytosol]. Transport of AspHisPro, Extracellular, encoded by SLC15A1 or SLC15A2. Closed in the default model.
- H+ [extracellular] + Aspartyl-Lysyl-Glutamate [extracellular] => H+ [cytosol] + Aspartyl-Lysyl-Glutamate [cytosol]. Transport of AspLysGlu, Extracellular, encoded by SLC15A1 or SLC15A2. Closed in the default model.
- H+ [extracellular] + Aspartyl-Lysyl-Histidine [extracellular] => H+ [cytosol] + Aspartyl-Lysyl-Histidine [cytosol]. Transport of AspLysHis, Extracellular, encoded by SLC15A1 or SLC15A2. Closed in the default model.
- H+ [extracellular] + Aspartyl-Methionyl-Aspartate [extracellular] => H+ [cytosol] + Aspartyl-Methionyl-Aspartate [cytosol]. Transport of AspMetAsp, Extracellular, encoded by SLC15A1 or SLC15A2. Closed in the default model.
- H+ [extracellular] + Aspartyl-Prolyl-Lysine [extracellular] => H+ [cytosol] + Aspartyl-Prolyl-Lysine [cytosol]. Transport of AspProLys, Extracellular, encoded by SLC15A1 or SLC15A2. Closed in the default model.
- H+ [extracellular] + Aspartyl-Valyl-Asparagine [extracellular] => H+ [cytosol] + Aspartyl-Valyl-Asparagine [cytosol]. Transport of AspValAsn, Extracellular, encoded by SLC15A1 or SLC15A2. Closed in the default model.
- H+ [extracellular] + Cystyl-Asparaginyl-Methionine [extracellular] => H+ [cytosol] + Cystyl-Asparaginyl-Methionine [cytosol]. Transport of CysAsnMet, Extracellular, encoded by SLC15A1 or SLC15A2. Closed in the default model.
- H+ [extracellular] + Cystyl-Aspartyl-Phenylalanine [extracellular] => H+ [cytosol] + Cystyl-Aspartyl-Phenylalanine [cytosol]. Transport of CysAspPhe, Extracellular, encoded by SLC15A1 or SLC15A2. Closed in the default model.
- H+ [extracellular] + Cystyl-Cysteine [extracellular] => H+ [cytosol] + Cystyl-Cysteine [cytosol]. Transport of CysCys, Extracellular, encoded by SLC15A1 or SLC15A2. Closed in the default model.
- H+ [extracellular] + Cystyl-Glutaminyl-Methionine [extracellular] => H+ [cytosol] + Cystyl-Glutaminyl-Methionine [cytosol]. Transport of CysGlnMet, Extracellular, encoded by SLC15A1 or SLC15A2. Closed in the default model.
- H+ [extracellular] + Cystyl-Glutamyl-Histidine [extracellular] => H+ [cytosol] + Cystyl-Glutamyl-Histidine [cytosol]. Transport of CysGluHis, Extracellular, encoded by SLC15A1 or SLC15A2. Closed in the default model.
- H+ [extracellular] + Cystyl-Glutamyl-Tryptophan [extracellular] => H+ [cytosol] + Cystyl-Glutamyl-Tryptophan [cytosol]. Transport of CysGluTrp, Extracellular, encoded by SLC15A1 or SLC15A2. Closed in the default model.
- H+ [extracellular] + Cystyl-Leucyl-Threonine [extracellular] => H+ [cytosol] + Cystyl-Leucyl-Threonine [cytosol]. Transport of CysLeuThr, Extracellular, encoded by SLC15A1 or SLC15A2. Closed in the default model.
- H+ [extracellular] + Cystyl-Seryl-Methionine [extracellular] => H+ [cytosol] + Cystyl-Seryl-Methionine [cytosol]. Transport of CysSerMet, Extracellular, encoded by SLC15A1 or SLC15A2. Closed in the default model.
- H+ [extracellular] + Cystyl-Tyrosyl-Asparagine [extracellular] => H+ [cytosol] + Cystyl-Tyrosyl-Asparagine [cytosol]. Transport of CystyrAsn, Extracellular, encoded by SLC15A1 or SLC15A2. Closed in the default model.
- H+ [extracellular] + Glutaminyl-Asparaginyl-Glutamine [extracellular] => H+ [cytosol] + Glutaminyl-Asparaginyl-Glutamine [cytosol]. Transport of GlnAsnGln, Extracellular, encoded by SLC15A1 or SLC15A2. Closed in the default model.
- H+ [extracellular] + Glutaminyl-Histidyl-Histidine [extracellular] => H+ [cytosol] + Glutaminyl-Histidyl-Histidine [cytosol]. Transport of GlnHisHis, Extracellular, encoded by SLC15A1 or SLC15A2. Closed in the default model.
- H+ [extracellular] + Glutaminyl-Histidyl-Lysine [extracellular] => H+ [cytosol] + Glutaminyl-Histidyl-Lysine [cytosol]. Transport of GlnHisLys, Extracellular, encoded by SLC15A1 or SLC15A2. Closed in the default model.
- H+ [extracellular] + Glutaminyl-Lysyl-Lysine [extracellular] => H+ [cytosol] + Glutaminyl-Lysyl-Lysine [cytosol]. Transport of GlnLysLys, Extracellular, encoded by SLC15A1 or SLC15A2. Closed in the default model.
- H+ [extracellular] + Glutaminyl-Lysyl-Tryptophan [extracellular] => H+ [cytosol] + Glutaminyl-Lysyl-Tryptophan [cytosol]. Transport of GlnLysTrp, Extracellular, encoded by SLC15A1 or SLC15A2. Closed in the default model.
- H+ [extracellular] + Glutaminyl-Prolyl-Glutamate [extracellular] => H+ [cytosol] + Glutaminyl-Prolyl-Glutamate [cytosol]. Transport of GlnProGlu, Extracellular, encoded by SLC15A1 or SLC15A2. Closed in the default model.
- H+ [extracellular] + Glutaminyl-Tryptophanyl-Glutamate [extracellular] => H+ [cytosol] + Glutaminyl-Tryptophanyl-Glutamate [cytosol]. Transport of GlnTrpGlu, Extracellular, encoded by SLC15A1 or SLC15A2. Closed in the default model.
- H+ [extracellular] + Glutaminyl-Tyrosyl-Leucine [extracellular] => H+ [cytosol] + Glutaminyl-Tyrosyl-Leucine [cytosol]. Transport of GlntyrLeu, Extracellular, encoded by SLC15A1 or SLC15A2. Closed in the default model.
- H+ [extracellular] + Glutaminyl-Arginyl-Leucine [extracellular] => H+ [cytosol] + Glutaminyl-Arginyl-Leucine [cytosol]. Transport of GluArgLeu, Extracellular, encoded by SLC15A1 or SLC15A2. Closed in the default model.
- H+ [extracellular] + Glutaminyl-Asparaginyl-Leucine [extracellular] => H+ [cytosol] + Glutaminyl-Asparaginyl-Leucine [cytosol]. Transport of GluAsnLeu, Extracellular, encoded by SLC15A1 or SLC15A2. Closed in the default model.
- H+ [extracellular] + Glutamyl-Glutamate [extracellular] => H+ [cytosol] + Glutamyl-Glutamate [cytosol]. Transport of GluGlu, Extracellular, encoded by SLC15A1 or SLC15A2. Closed in the default model.
- H+ [extracellular] + Glutamyl-Isoleucyl-Lysine [extracellular] => H+ [cytosol] + Glutamyl-Isoleucyl-Lysine [cytosol]. Transport of GluIleLys, Extracellular, encoded by SLC15A1 or SLC15A2. Closed in the default model.
- H+ [extracellular] + Glutamyl-Leucine [extracellular] => H+ [cytosol] + Glutamyl-Leucine [cytosol]. Transport of GluLeu, Extracellular, encoded by SLC15A1 or SLC15A2. Closed in the default model.
- H+ [extracellular] + Glutamyl-Methionine [extracellular] => H+ [cytosol] + Glutamyl-Methionine [cytosol]. Transport of GluMet, Extracellular, encoded by SLC15A1 or SLC15A2. Closed in the default model.
- H+ [extracellular] + Glutamyl-Methioninyl-Histidine [extracellular] => H+ [cytosol] + Glutamyl-Methioninyl-Histidine [cytosol]. Transport of GluMetHis, Extracellular, encoded by SLC15A1 or SLC15A2. Closed in the default model.
- H+ [extracellular] + Glutamyl-Threonine [extracellular] => H+ [cytosol] + Glutamyl-Threonine [cytosol]. Transport of GluThr, Extracellular, encoded by SLC15A1 or SLC15A2. Closed in the default model.
- H+ [extracellular] + Glutamyl-Threonyl-Lysine [extracellular] => H+ [cytosol] + Glutamyl-Threonyl-Lysine [cytosol]. Transport of GluThrLys, Extracellular, encoded by SLC15A1 or SLC15A2. Closed in the default model.
- H+ [extracellular] + Glutamyl-Tryptophanyl-Alanine [extracellular] => H+ [cytosol] + Glutamyl-Tryptophanyl-Alanine [cytosol]. Transport of GluTrpAla, Extracellular, encoded by SLC15A1 or SLC15A2. Closed in the default model.
- H+ [extracellular] + Glycyl-Histidyl-Asparagine [extracellular] => H+ [cytosol] + Glycyl-Histidyl-Asparagine [cytosol]. Transport of GlyHisAsn, Extracellular, encoded by SLC15A1 or SLC15A2. Closed in the default model.
- H+ [extracellular] + Glycyl-Histidyl-Lysine [extracellular] => H+ [cytosol] + Glycyl-Histidyl-Lysine [cytosol]. Transport of GlyHisLys, Extracellular, encoded by SLC15A1 or SLC15A2. Closed in the default model.
- H+ [extracellular] + Glycyl-Lysyl-Cysteine [extracellular] => H+ [cytosol] + Glycyl-Lysyl-Cysteine [cytosol]. Transport of GlyLysCys, Extracellular, encoded by SLC15A1 or SLC15A2. Closed in the default model.
- H+ [extracellular] + Glycyl-Lysyl-Phenylalanine [extracellular] => H+ [cytosol] + Glycyl-Lysyl-Phenylalanine [cytosol]. Transport of GlyLysPhe, Extracellular, encoded by SLC15A1 or SLC15A2. Closed in the default model.
- H+ [extracellular] + Glycyl-Tyrosyl-Lysine [extracellular] => H+ [cytosol] + Glycyl-Tyrosyl-Lysine [cytosol]. Transport of GlytyrLys, Extracellular, encoded by SLC15A1 or SLC15A2. Closed in the default model.
- H+ [extracellular] + Glycyl-Valyl-Histidine [extracellular] => H+ [cytosol] + Glycyl-Valyl-Histidine [cytosol]. Transport of GlyValHis, Extracellular, encoded by SLC15A1 or SLC15A2. Closed in the default model.
- H+ [extracellular] + Histidyl-Arginyl-Cysteine [extracellular] => H+ [cytosol] + Histidyl-Arginyl-Cysteine [cytosol]. Transport of HisArgCys, Extracellular, encoded by SLC15A1 or SLC15A2. Closed in the default model.
- H+ [extracellular] + Histidyl-Arginyl-Serine [extracellular] => H+ [cytosol] + Histidyl-Arginyl-Serine [cytosol]. Transport of HisArgSer, Extracellular, encoded by SLC15A1 or SLC15A2. Closed in the default model.
- H+ [extracellular] + Histidyl-Aspartate [extracellular] => H+ [cytosol] + Histidyl-Aspartate [cytosol]. Transport of HisAsp, Extracellular, encoded by SLC15A1 or SLC15A2. Closed in the default model.
- H+ [extracellular] + Histidyl-Cystyl-Cysteine [extracellular] => H+ [cytosol] + Histidyl-Cystyl-Cysteine [cytosol]. Transport of HisCysCys, Extracellular, encoded by SLC15A1 or SLC15A2. Closed in the default model.
- H+ [extracellular] + Histidyl-Glutaminyl-Alanine [extracellular] => H+ [cytosol] + Histidyl-Glutaminyl-Alanine [cytosol]. Transport of HisGlnAla, Extracellular, encoded by SLC15A1 or SLC15A2. Closed in the default model.
- H+ [extracellular] + Histidyl-Glutamate [extracellular] => H+ [cytosol] + Histidyl-Glutamate [cytosol]. Transport of HisGlu, Extracellular, encoded by SLC15A1 or SLC15A2. Closed in the default model.
- H+ [extracellular] + Histidyl-Glutamyl-Glutamine [extracellular] => H+ [cytosol] + Histidyl-Glutamyl-Glutamine [cytosol]. Transport of HisGluGln, Extracellular, encoded by SLC15A1 or SLC15A2. Closed in the default model.
- H+ [extracellular] + Histidyl-Lysyl-Lysine [extracellular] => H+ [cytosol] + Histidyl-Lysyl-Lysine [cytosol]. Transport of HisGlyLys, Extracellular, encoded by SLC15A1 or SLC15A2. Closed in the default model.
- H+ [extracellular] + Histidyl-Histidyl-Lysine [extracellular] => H+ [cytosol] + Histidyl-Histidyl-Lysine [cytosol]. Transport of HisHisLys, Extracellular, encoded by SLC15A1 or SLC15A2. Closed in the default model.
- H+ [extracellular] + Histidyl-Lysyl-Alanine [extracellular] => H+ [cytosol] + Histidyl-Lysyl-Alanine [cytosol]. Transport of HisLysAla, Extracellular, encoded by SLC15A1 or SLC15A2. Closed in the default model.
- H+ [extracellular] + Histidyl-Lysyl-Glutamate [extracellular] => H+ [cytosol] + Histidyl-Lysyl-Glutamate [cytosol]. Transport of HisLysGlu, Extracellular, encoded by SLC15A1 or SLC15A2. Closed in the default model.
- H+ [extracellular] + Histidyl-Lysyl-Isoleucine [extracellular] => H+ [cytosol] + Histidyl-Lysyl-Isoleucine [cytosol]. Transport of HisLysIle, Extracellular, encoded by SLC15A1 or SLC15A2. Closed in the default model.
- H+ [extracellular] + Histidyl-Lysyl-Threonine [extracellular] => H+ [cytosol] + Histidyl-Lysyl-Threonine [cytosol]. Transport of HisLysThr, Extracellular, encoded by SLC15A1 or SLC15A2. Closed in the default model.
- H+ [extracellular] + Histidyl-Lysyl-Valine [extracellular] => H+ [cytosol] + Histidyl-Lysyl-Valine [cytosol]. Transport of HisLysVal, Extracellular, encoded by SLC15A1 or SLC15A2. Closed in the default model.
- H+ [extracellular] + Histidyl-Methionine [extracellular] => H+ [cytosol] + Histidyl-Methionine [cytosol]. Transport of HisMet, Extracellular, encoded by SLC15A1 or SLC15A2. Closed in the default model.
- H+ [extracellular] + Histidyl-Methionyl-Glutamine [extracellular] => H+ [cytosol] + Histidyl-Methionyl-Glutamine [cytosol]. Transport of HisMetGln, Extracellular, encoded by SLC15A1 or SLC15A2. Closed in the default model.
- H+ [extracellular] + Histidyl-Phenylalanyl-Arginine [extracellular] => H+ [cytosol] + Histidyl-Phenylalanyl-Arginine [cytosol]. Transport of HisPheArg, Extracellular, encoded by SLC15A1 or SLC15A2. Closed in the default model.
- H+ [extracellular] + Histidyl-Prolyl-Lysine [extracellular] => H+ [cytosol] + Histidyl-Prolyl-Lysine [cytosol]. Transport of HisProLys, Extracellular, encoded by SLC15A1 or SLC15A2. Closed in the default model.
- H+ [extracellular] + Histidyl-Tryptophanyl-Histidine [extracellular] => H+ [cytosol] + Histidyl-Tryptophanyl-Histidine [cytosol]. Transport of HisTrpHis, Extracellular, encoded by SLC15A1 or SLC15A2. Closed in the default model.
- H+ [extracellular] + Isoleucyl-Arginyl-Isoleucine [extracellular] => H+ [cytosol] + Isoleucyl-Arginyl-Isoleucine [cytosol]. Transport of IleArgIle, Extracellular, encoded by SLC15A1 or SLC15A2. Closed in the default model.
- H+ [extracellular] + Isoleucyl-Asparaginyl-Histidine [extracellular] => H+ [cytosol] + Isoleucyl-Asparaginyl-Histidine [cytosol]. Transport of IleAsnHis, Extracellular, encoded by SLC15A1 or SLC15A2. Closed in the default model.
- H+ [extracellular] + Isolecyl-Aspartate [extracellular] => H+ [cytosol] + Isolecyl-Aspartate [cytosol]. Transport of IleAsp, Extracellular, encoded by SLC15A1 or SLC15A2. Closed in the default model.
- H+ [extracellular] + Isolecyl-Glutaminyl-Glutamate [extracellular] => H+ [cytosol] + Isolecyl-Glutaminyl-Glutamate [cytosol]. Transport of IleGlnGlu, Extracellular, encoded by SLC15A1 or SLC15A2. Closed in the default model.
- H+ [extracellular] + Isolecyl-Glycyl-Arginine [extracellular] => H+ [cytosol] + Isolecyl-Glycyl-Arginine [cytosol]. Transport of IleGlyArg, Extracellular, encoded by SLC15A1 or SLC15A2. Closed in the default model.
- H+ [extracellular] + Isolecyl-Prolyl-Lysine [extracellular] => H+ [cytosol] + Isolecyl-Prolyl-Lysine [cytosol]. Transport of IleProLys, Extracellular, encoded by SLC15A1 or SLC15A2. Closed in the default model.
- H+ [extracellular] + Isolecyl-Seryl-Arginine [extracellular] => H+ [cytosol] + Isolecyl-Seryl-Arginine [cytosol]. Transport of IleSerArg, Extracellular, encoded by SLC15A1 or SLC15A2. Closed in the default model.
- H+ [extracellular] + Isolecyl-Tryptophanyl-Tyrosine [extracellular] => H+ [cytosol] + Isolecyl-Tryptophanyl-Tyrosine [cytosol]. Transport of IleTrptyr, Extracellular, encoded by SLC15A1 or SLC15A2. Closed in the default model.
- H+ [extracellular] + Leucyl-Alanyl-Arginine [extracellular] => H+ [cytosol] + Leucyl-Alanyl-Arginine [cytosol]. Transport of LeuAlaArg, Extracellular, encoded by SLC15A1 or SLC15A2. Closed in the default model.
- H+ [extracellular] + Leucyl-Asparaginyl-Aspartate [extracellular] => H+ [cytosol] + Leucyl-Asparaginyl-Aspartate [cytosol]. Transport of LeuAsnAsp, Extracellular, encoded by SLC15A1 or SLC15A2. Closed in the default model.
- H+ [extracellular] + Leucyl-Aspartyl-Lysine [extracellular] => H+ [cytosol] + Leucyl-Aspartyl-Lysine [cytosol]. Transport of LeuAspLys, Extracellular, encoded by SLC15A1 or SLC15A2. Closed in the default model.
- H+ [extracellular] + Leucyl-Leucyl-Tryptophan [extracellular] => H+ [cytosol] + Leucyl-Leucyl-Tryptophan [cytosol]. Transport of LeuLeuTrp, Extracellular, encoded by SLC15A1 or SLC15A2. Closed in the default model.
- H+ [extracellular] + Leucyl-Proline [extracellular] => H+ [cytosol] + Leucyl-Proline [cytosol]. Transport of LeuPro, Extracellular, encoded by SLC15A1 or SLC15A2. Closed in the default model.
- H+ [extracellular] + Leucyl-Prolyl-Arginine [extracellular] => H+ [cytosol] + Leucyl-Prolyl-Arginine [cytosol]. Transport of LeuProArg, Extracellular, encoded by SLC15A1 or SLC15A2. Closed in the default model.
- H+ [extracellular] + Leucyl-Seryl-Tryptophan [extracellular] => H+ [cytosol] + Leucyl-Seryl-Tryptophan [cytosol]. Transport of LeuSerTrp, Extracellular, encoded by SLC15A1 or SLC15A2. Closed in the default model.
- H+ [extracellular] + Leucyl-Tryptophan [extracellular] => H+ [cytosol] + Leucyl-Tryptophan [cytosol]. Transport of LeuTrp, Extracellular, encoded by SLC15A1 or SLC15A2. Closed in the default model.
- H+ [extracellular] + Leucyl-Tryptophanyl-Arginine [extracellular] => H+ [cytosol] + Leucyl-Tryptophanyl-Arginine [cytosol]. Transport of LeuTrpArg, Extracellular, encoded by SLC15A1 or SLC15A2. Closed in the default model.
- H+ [extracellular] + Leucyl-Tyrosyl-Tyrosine [extracellular] => H+ [cytosol] + Leucyl-Tyrosyl-Tyrosine [cytosol]. Transport of Leutyrtyr, Extracellular, encoded by SLC15A1 or SLC15A2. Closed in the default model.
- H+ [extracellular] + Leucyl-Valine [extracellular] => H+ [cytosol] + Leucyl-Valine [cytosol]. Transport of LeuVal, Extracellular, encoded by SLC15A1 or SLC15A2. Closed in the default model.
- H+ [extracellular] + Lysyl-Arginyl-Leucine [extracellular] => H+ [cytosol] + Lysyl-Arginyl-Leucine [cytosol]. Transport of LysArgLeu, Extracellular, encoded by SLC15A1 or SLC15A2. Closed in the default model.
- H+ [extracellular] + Lysyl-Cysteinyl-Histidine [extracellular] => H+ [cytosol] + Lysyl-Cysteinyl-Histidine [cytosol]. Transport of LysCysHis, Extracellular, encoded by SLC15A1 or SLC15A2. Closed in the default model.
- H+ [extracellular] + Lysyl-Glutaminyl-Phenylalanine [extracellular] => H+ [cytosol] + Lysyl-Glutaminyl-Phenylalanine [cytosol]. Transport of LysGlnPhe, Extracellular, encoded by SLC15A1 or SLC15A2. Closed in the default model.
- H+ [extracellular] + Lysyl-Glutamyl-Glutamate [extracellular] => H+ [cytosol] + Lysyl-Glutamyl-Glutamate [cytosol]. Transport of LysGluGlu, Extracellular, encoded by SLC15A1 or SLC15A2. Closed in the default model.
- H+ [extracellular] + Lysyl-Lysyl-Lysine [extracellular] => H+ [cytosol] + Lysyl-Lysyl-Lysine [cytosol]. Transport of LysLysLys, Extracellular, encoded by SLC15A1 or SLC15A2. Closed in the default model.
- H+ [extracellular] + Lysyl-Phenylalanyl-Isoleucine [extracellular] => H+ [cytosol] + Lysyl-Phenylalanyl-Isoleucine [cytosol]. Transport of LysPheIle, Extracellular, encoded by SLC15A1 or SLC15A2. Closed in the default model.
- H+ [extracellular] + Lysyl-Tryptophanyl-Arginine [extracellular] => H+ [cytosol] + Lysyl-Tryptophanyl-Arginine [cytosol]. Transport of LysTrpArg, Extracellular, encoded by SLC15A1 or SLC15A2. Closed in the default model.
- H+ [extracellular] + Lysyl-Tyrosyl-Isoleucine [extracellular] => H+ [cytosol] + Lysyl-Tyrosyl-Isoleucine [cytosol]. Transport of LystyrIle, Extracellular, encoded by SLC15A1 or SLC15A2. Closed in the default model.
- H+ [extracellular] + Lysyl-Valyl-Phenylalanine [extracellular] => H+ [cytosol] + Lysyl-Valyl-Phenylalanine [cytosol]. Transport of LysValPhe, Extracellular, encoded by SLC15A1 or SLC15A2. Closed in the default model.
- H+ [extracellular] + Lysyl-Valyl-Tryptophan [extracellular] => H+ [cytosol] + Lysyl-Valyl-Tryptophan [cytosol]. Transport of LysValTrp, Extracellular, encoded by SLC15A1 or SLC15A2. Closed in the default model.
- H+ [extracellular] + Methionyl-Arginyl-Leucine [extracellular] => H+ [cytosol] + Methionyl-Arginyl-Leucine [cytosol]. Transport of MetArgLeu, Extracellular, encoded by SLC15A1 or SLC15A2. Closed in the default model.
- H+ [extracellular] + Methionyl-Asparaginyl-Tyrosine [extracellular] => H+ [cytosol] + Methionyl-Asparaginyl-Tyrosine [cytosol]. Transport of MetAsntyr, Extracellular, encoded by SLC15A1 or SLC15A2. Closed in the default model.
- H+ [extracellular] + Methionyl-Glutaminyl-Tyrosine [extracellular] => H+ [cytosol] + Methionyl-Glutaminyl-Tyrosine [cytosol]. Transport of MetGlntyr, Extracellular, encoded by SLC15A1 or SLC15A2. Closed in the default model.
- H+ [extracellular] + Methionyl-Glycyl-Arginine [extracellular] => H+ [cytosol] + Methionyl-Glycyl-Arginine [cytosol]. Transport of MetGlyArg, Extracellular, encoded by SLC15A1 or SLC15A2. Closed in the default model.
- H+ [extracellular] + Methionyl-Histidyl-Lysine [extracellular] => H+ [cytosol] + Methionyl-Histidyl-Lysine [cytosol]. Transport of MetHisLys, Extracellular, encoded by SLC15A1 or SLC15A2. Closed in the default model.
- H+ [extracellular] + Methionyl-Methionyl-Isoleucine [extracellular] => H+ [cytosol] + Methionyl-Methionyl-Isoleucine [cytosol]. Transport of MetMetIle, Extracellular, encoded by SLC15A1 or SLC15A2. Closed in the default model.